AGORA2 Clostridium bolteae 90A5: Cholesterol metabolism
Organism: Clostridium bolteae 90A5
4 reactions and 4 genes.

1. Dimethylallyltranstransferase (DMATT), EC 2.5.1.1
   Dimethylallyl diphosphate + Isopentenyl diphosphate → Geranyl diphosphate + Diphosphate  (cytosol)
   Genes: unknown genes and HMPREF1095_RS04050

2. Geranyltranstransferase (GRTT), EC 2.5.1.10
   Geranyl diphosphate + Isopentenyl diphosphate → Farnesyl diphosphate + Diphosphate  (cytosol)
   Genes: unknown genes and HMPREF1095_RS04050) or HMPREF1095_RS04050

3. Farnesyltranstransferase (FRTT), EC 2.5.1.29
   Farnesyl diphosphate + Isopentenyl diphosphate → 2-trans,6-trans,10-trans-geranylgeranyl diphosphate(3-) + Diphosphate  (cytosol)
   Genes: HMPREF1095_RS28350

4. Farnesyltranstransferase (Trans, Trans, Cis-Geranylgeranyl Diphosphate-Generating) (FT), EC 2.5.1.-
   Farnesyl diphosphate + Isopentenyl diphosphate → Diphosphate + trans,trans,cis-Geranylgeranyl diphosphate  (cytosol)
   Genes: HMPREF1095_RS08725 or HMPREF1095_RS25520